A KEGG organism pathway
Organism: Rhodococcus sp. WB9 (Prokaryotes > Bacteria > Actinomycetota > Rhodococcus)
Genes are placed on KEGG's reference pathway by orthology. The organism may not use every step.

[Interactions and regulation (reference wiring, genes placed by orthology)]
  FND50_10865 [iscS]/FND50_14870 [iscS] activates FND50_07065 [TST]/FND50_09365 [TST]/FND50_13975 [TST].
  FND50_14690 [moaD]/FND50_25480 [moaD]/FND50_30215 [moaD] binds moeZ.
  FND50_14690 [moaD]/FND50_25480 [moaD]/FND50_30215 [moaD] activates FND50_14670 [MOCS2B].
  FND50_10865 [iscS]/FND50_14870 [iscS] activates moeZ.

[Genes]
  FND50_10865: aminotransferase class V-fold PLP-dependent enzyme [K04487; EC 2.8.1.7]
  FND50_14870: cysteine desulfurase [K04487; EC 2.8.1.7]
  FND50_07065: sulfurtransferase [K01011; EC 2.8.1.1, 2.8.1.2]
  FND50_09365: sulfurtransferase [K01011; EC 2.8.1.1, 2.8.1.2]
  FND50_13975: sulfurtransferase [K01011; EC 2.8.1.1, 2.8.1.2]
  mnmA (FND50_14875): (GenBank) tRNA 2-thiouridine(34) synthase MnmA [K00566; EC 2.8.1.13]
  FND50_14670: molybdenum cofactor biosynthesis protein MoaE [K03635; EC 2.8.1.12]
  moaA (FND50_14685): (GenBank) GTP 3',8-cyclase MoaA [K03639; EC 4.1.99.22]
  FND50_14690: MoaD/ThiS family protein [K03636]
  FND50_25480: MoaD/ThiS family protein [K03636]
  FND50_30215: MoaD/ThiS family protein [K03636]
  moeZ (FND50_14355): (GenBank) adenylyltransferase/sulfurtransferase MoeZ [K21147; EC 2.7.7.80, 2.7.7.-, 2.8.1.11, 2.8.1.-]
  FND50_14675: bifunctional molybdenum cofactor biosynthesis protein MoaC/MoaB [K03637; EC 4.6.1.17]
  thiS (FND50_29130): (GenBank) sulfur carrier protein ThiS [K03154]
  FND50_25465: cysteine synthase [K21148; EC 2.5.1.113]
  FND50_25475: cysteine synthase [K21148; EC 2.5.1.113]
  FND50_25485: M67 family metallopeptidase [K21140; EC 3.13.1.6]

This pathway is Sulfur relay system - Rhodococcus sp. WB9.
KEGG pathway rhwb04122
Class: Genetic Information Processing > Folding, sorting and degradation
